One subsystem of 588.252 (emmamglass/ProbioticsAndWomensHealth), a genome-scale metabolic model of Providencia stuartii: 6 reactions and 17 genes.
The model file names no subsystems; reactions are grouped by the subsystem or pathway that their identifiers have in BiGG, VMH, KEGG or MetaCyc, so a group may be only a fragment of its pathway.
Identifiers like carc:NY10_818 are KEGG genes, often of other species, which seem to stand in for this genome's matching genes.

reaction | equation | compartment | EC | gene rule | PMID
ATP:carbamate phosphotransferase | Carbamate + ATP ⇌ Carbamoylphosphate + ADP | cytosol | 2.7.2.2 | carc:NY10_818 or haxi:HAALTHF_04080n or pvc:G3341_03225 or pvc:G3341_03220 or pvc:G3341_00825 | -
ethylnitronate:oxygen 2-oxidoreductase (nitrite-forming) | Ethylnitronate + O2 + H+ + FMNH2 ⇌ Nitrite + H2O + FMN + Acetaldehyde | cytosol | 1.13.12.16 | llg:44548918_01433 or bao:BAMF_2926 or pvc:G3341_01415 | -
ammonia:ferricytochrome-c oxidoreductase | 2 H2O + NH3 + 6 Cytochrome c3+ ⇌ 7 H+ + Nitrite + 6 Cytochrome c2+ | cytosol | 1.7.2.2 | prag:EKN56_20175 or pvc:G3341_05525 or senc:SEET0819_05220 or cbra:A6J81_15195 or hcp:HCN_0601 or pvc:G3341_05505 | -
reduced ferredoxin:dinitrogen oxidoreductase (ATP-hydrolysing) | N2 + 16 H2O + 16 ATP + 8 Reducedferredoxin ⇌ H2 + 16 ADP + 16 Phosphate + 2 NH3 + 6 H+ + 8 Oxidizedferredoxin | cytosol | 1.18.6.1 | tto:Thethe_01584 | -
Nitrile aminohydrolase | R-CN + 2 H2O ⇌ NH3 + Carboxylic acid | cytosol | 3.5.5.1, 3.5.5.2, 3.5.5.5 | pat:Patl_0189 | -
Hydroxylamine Reductase (Nadh) | Hydroxylamine + NADH + 2 H+ → H2O + NAD + NH3 | cytosol | 1.7.1.10, 1.7.99.1 | pvc:G3341_05800 | -

Subsystem: Nitrogen metabolism